Kluyvera_ascorbata_ATCC_33433 (opencobra/cobratoolbox): Glycine, serine, alanine, and threonine metabolism
Organism: Kluyvera ascorbata ATCC 33433
21 reactions and 37 genes.

- ammonioacetone + H2O + O2 => Hydrogen peroxide + methylglyoxal + Ammonium in the cytosol. Aminoacetone:Oxygen Oxidoreductase (Deaminating) (Flavin-Containing) (EC 1.4.3.21, 1.4.3.4, 1.4.3.6), encoded by g.241367.CDS.4176.
- L-aspartate(1-) + ATP => 4-Phospho-L-aspartate + ADP in the cytosol. aspartate kinase, irreversible, encoded by (g.241367.CDS.146 or g.241367.CDS.717 or g.241367.CDS.3176 or g.241367.CDS.2010) or g.241367.CDS.3379.
- L-Aspartate 4-semialdehyde + NADP+ + phosphate <=> 4-Phospho-L-aspartate + H+ + NADPH in the cytosol. aspartate-semialdehyde dehydrogenase (EC 1.2.1.11), encoded by (g.241367.CDS.1883 or g.241367.CDS.658) or (g.241367.CDS.1883 or g.241367.CDS.658).
- Choline sulfate + H2O => Choline + H+ + sulfate in the cytosol. Choline sulfate sulfohydrolase (EC 3.1.6.6), encoded by g.241367.CDS.3996.
- Choline + NAD+ => betaine aldehyde + H+ + NADH in the cytosol. choline dehydrogenase (EC 1.1.1, 1.1.1.1), encoded by g.241367.CDS.1804 or g.241367.CDS.4133 or g.241367.CDS.648 or g.241367.CDS.3209 or g.241367.CDS.3105 or g.241367.CDS.4096 or g.241367.CDS.4413 or g.241367.CDS.2620.
- L-homoserine + NAD+ <=> L-Aspartate 4-semialdehyde + H+ + NADH in the cytosol. homoserine dehydrogenase (NADH), encoded by (g.241367.CDS.717 or g.241367.CDS.3176) or (g.241367.CDS.3176 or g.241367.CDS.717).
- L-homoserine + NADP+ <=> L-Aspartate 4-semialdehyde + H+ + NADPH in the cytosol. homoserine dehydrogenase (NADPH) (EC 1.1.1.3), encoded by (g.241367.CDS.717 or g.241367.CDS.3176) or (g.241367.CDS.717 or g.241367.CDS.3176).
- ATP + L-homoserine => ADP + H+ + O-phosphonato-L-homoserine(2-) in the cytosol. homoserine kinase (EC 2.7.1.39), encoded by g.241367.CDS.3377.
- H2O + O-phosphonato-L-homoserine(2-) => phosphate + L-threonine in the cytosol. Threonine Synthase (EC 4.2.3.1), encoded by g.241367.CDS.3474.
- L-threonine => acetaldehyde + Glycine in the cytosol. Threonine aldolase, encoded by g.241367.CDS.2186.
- Glycine + H+ + Lipoylprotein => S-Aminomethyldihydrolipoylprotein + CO2 in the cytosol. glycine-cleavage complex (EC 1.4.4.2), encoded by g.241367.CDS.3321.
- S-Aminomethyldihydrolipoylprotein + 5,6,7,8-Tetrahydrofolate => Dihydrolipolprotein + 5,10-Methylenetetrahydrofolate + Ammonium in the cytosol. glycine cleavage complex (EC 2.1.2.10), encoded by (g.241367.CDS.3493 and g.241367.CDS.3461) or g.241367.CDS.993.
- Dihydrolipolprotein + NAD+ => H+ + Lipoylprotein + NADH in the cytosol. glycine-cleavage complex (EC 1.8.1.4), encoded by (g.241367.CDS.3461 and g.241367.CDS.3321) or (unknown gene and g.241367.CDS.3461 and unknown gene).
- L-serine + 5,6,7,8-Tetrahydrofolate <=> Glycine + H2O + 5,10-Methylenetetrahydrofolate in the cytosol. Glycine Hydroxymethyltransferase, Reversible (EC 2.1.2.1), encoded by g.241367.CDS.545 or g.241367.CDS.2372.
- Acetyl-CoA + Glycine <=> L-2-amino-3-oxobutanoic acid + CoA in the cytosol. glycine C-acetyltransferase (EC 2.3.1.29, 2.3.1.37), encoded by g.241367.CDS.2123.
- NAD+ + L-threonine => L-2-amino-3-oxobutanoic acid + H+ + NADH in the cytosol. L-threonine dehydrogenase (EC 1.1.1.103), encoded by g.241367.CDS.2986 or g.241367.CDS.2986.
- L-threonine => 2-Oxobutanoate + Ammonium in the cytosol. L-Threonine Deaminase (EC 4.3.1.19), encoded by g.241367.CDS.1489 or g.241367.CDS.3019.
- 3-Phospho-D-glycerate + NAD+ <=> 3-phosphonatooxypyruvate(3-) + H+ + NADH in the cytosol. 3-Phospho-D-glycerateNAD+ 2-oxidoreductase, encoded by g.241367.CDS.3336 or g.241367.CDS.3471 or g.241367.CDS.3594.
- 3-phosphonatooxypyruvate(3-) + L-glutamate(1-) => 2-Oxoglutarate + O-Phospho-L-serine in the cytosol. Phosphoserine Transaminase (EC 2.6.1.52), encoded by g.241367.CDS.1403.
- H2O + O-Phospho-L-serine => phosphate + L-serine in the cytosol. Phosphoserine Phosphatase (L-Serine) (EC 3.1.3.3), encoded by g.241367.CDS.2404 or g.241367.CDS.2882.
- D-serine => Ammonium + pyruvate in the cytosol. d_Serine deaminase (EC 4.3.1.18), encoded by g.241367.CDS.2506.

Genes: g.241367.CDS.4176, g.241367.CDS.1883, g.241367.CDS.658, g.241367.CDS.146, g.241367.CDS.717, g.241367.CDS.3176, g.241367.CDS.2010, g.241367.CDS.3379, g.241367.CDS.1804, g.241367.CDS.4133, g.241367.CDS.648, g.241367.CDS.3209, g.241367.CDS.3105, g.241367.CDS.4096, g.241367.CDS.4413, g.241367.CDS.2620, g.241367.CDS.3996, g.241367.CDS.3321, g.241367.CDS.3493, g.241367.CDS.3461, g.241367.CDS.993, g.241367.CDS.545, g.241367.CDS.2372, g.241367.CDS.2123, g.241367.CDS.3377, g.241367.CDS.3336, g.241367.CDS.3471, g.241367.CDS.3594, g.241367.CDS.1403, g.241367.CDS.2404, g.241367.CDS.2882, g.241367.CDS.2506, g.241367.CDS.2186, g.241367.CDS.2986, g.241367.CDS.1489, g.241367.CDS.3019, g.241367.CDS.3474